P3_H11 (Mvgnu/glyclact): Iron uptake and metabolism
Organism: an organism or community that the file does not name
7 reactions and 3 genes.
The model file names no subsystems; reactions are grouped by the subsystem or pathway that their identifiers have in BiGG, VMH, KEGG or MetaCyc, so a group may be only a fragment of its pathway.

1. L Aspartate 3 hydroxylase
   2-Oxoglutarate + L-Aspartate + O2 → Erythro 3 HydroxyL aspartate + CO2 + Succinate  (cytosol)

2. Ferribactin synthase  P putida specific
   L-2,4-Diaminobutanoate + Erythro 3 HydroxyL aspartate + L-Aspartate + Glycine + N5 hydroxyL ornithine + Ornithine + L-Serine + H+ → Ferribactin Pputida KT2440 specific + 6 H2O  (cytosol)
   Genes: FBBCLEJG_00679 and FBBCLEJG_00686

3. L ornithine 5 monooxygenase
   NADH + O2 + Ornithine → H2O + N5 hydroxyL ornithine + NAD+  (cytosol)

4. Pyoverdine maduration I
   Ferribactin Pputida KT2440 specific → Pyoverdine precursor I  (periplasm)

5. Pyoverdine maduration 2
   Pyoverdine precursor I → Pyoverdine P putida specific  (periplasm)

6. Pyoverdine export system
   ATP [cytosol] + H2O [cytosol] + Pyoverdine P putida specific [periplasm] → ADP [cytosol] + H+ [cytosol] + Phosphate [cytosol] + Pyoverdine P putida specific [extracellular space]
   Genes: FBBCLEJG_02103

7. Ferripyoverdine complex formation  P putida KT2440 specific
   Iron (Fe3+) + Pyoverdine P putida specific ⇌ Ferrypyoverdine P putida KT2440 specific  (extracellular space)
   Genes: none (spontaneous)